Pentose phosphate pathway in Escherichia coli KTE125
Subsystem of AGORA2 Escherichia coli KTE125, a genome-scale metabolic model of Escherichia coli KTE125, version 2.01. It holds 32 reactions and 45 genes.

1. 5-dehydro-D-gluconate reductase (5DGLCNR), EC 1.1.1.69
   5-Dehydro-D-gluconate + H+ + NADPH <=> D-gluconate + NADP+  (cytosol)
   Genes: WIO_RS00685 or WP_000998695.1
   MetaNetX MNXR7181

2. Gluconate dehydratase (GLCND), EC 4.2.1.39
   D-gluconate => 2-Dehydro-3-deoxy-D-gluconate + H2O  (cytosol)
   Genes: WP_001273772.1
   MetaNetX MNXR7637

3. gluconokinase (GNK), EC 2.7.1.12
   ATP + D-gluconate => 6-Phospho-D-gluconate + ADP + H+  (cytosol)
   Genes: (WIO_RS05385 or WIO_RS00675 or WP_000108330.1) or (WIO_RS05385 or WIO_RS00675 or WP_000108330.1)
   Rhea 19436; KEGG R01737; MetaNetX MNXR100390

4. 6-phosphogluconate dehydratase (EDD), EC 4.2.1.12
   6-Phospho-D-gluconate => 2-Dehydro-3-deoxy-D-gluconate 6-phosphate + H2O  (cytosol)
   Genes: 1169382.3.2118_2.peg
   MetaNetX MNXR1874

5. 2-dehydro-3-deoxy-phosphogluconate aldolase (EDA), EC 4.1.2.14
   2-Dehydro-3-deoxy-D-gluconate 6-phosphate => Glyceraldehyde 3-phosphate + Pyruvate  (cytosol)

6. 2-Deoxy-D-ribose-5-phosphate acetaldehyde-lyase (DRPAr), EC 4.1.2.4
   2-deoxy-D-ribose 5-phosphate(2-) <=> Acetaldehyde + Glyceraldehyde 3-phosphate  (cytosol)
   Genes: WIO_RS20105
   MetaNetX MNXR50871

7. Transaldolase (TALA), EC 2.2.1.2
   Glyceraldehyde 3-phosphate + Sedoheptulose 7-phosphate <=> D-Erythrose 4-phosphate + D-Fructose 6-phosphate  (cytosol)
   Genes: 1169382.3.2792_41.peg or 1169382.3.48_41.peg
   KEGG R01827; MetaNetX MNXR104715

8. Sedoheptulose 1,7-bisphosphate D-glyceraldehyde-3-phosphate-lyase (FBA3), EC 4.1.2.13
   Sedoheptulose 1,7-bisphosphate <=> Dihydroxyacetone phosphate + D-Erythrose 4-phosphate  (cytosol)
   Genes: WIO_RS08025 or WIO_RS11955 or WP_000440775.1
   MetaNetX MNXR2186

9. Transketolase (TKT2), EC 2.2.1.1
   D-Erythrose 4-phosphate + D-xylulose 5-phosphate(2-) <=> D-Fructose 6-phosphate + Glyceraldehyde 3-phosphate  (cytosol)
   Genes: 1169382.3.2793_42.peg or 1169382.3.3271_42.peg
   KEGG R01830; MetaNetX MNXR104869

10. D-xylulose-5-phosphate:thiamin diphosphate glycolaldehydetransferase (TDPGAT)
   H+ + Thiamine diphosphate + D-xylulose 5-phosphate(2-) <=> alpha,beta-Dihydroxyethyl-ThDP + Glyceraldehyde 3-phosphate  (cytosol)
   Genes: WP_000006831.1

11. Transketolase (TKT1), EC 2.2.1.1
   alpha-D-Ribose 5-phosphate + D-xylulose 5-phosphate(2-) <=> Glyceraldehyde 3-phosphate + Sedoheptulose 7-phosphate  (cytosol)
   Genes: 1169382.3.2793_42.peg or 1169382.3.3271_42.peg
   MetaNetX MNXR104868

12. ATPSedoheptulose 7-phosphate 1-phosphotransferase (PFK_3), EC 2.7.1.11
   ATP + Sedoheptulose 7-phosphate => ADP + H+ + Sedoheptulose 1,7-bisphosphate  (cytosol)
   Genes: WIO_RS02480
   MetaNetX MNXR4174

13. Phosphogluconate Dehydrogenase (GND), EC 1.1.1.351, 1.1.1.44
   6-Phospho-D-gluconate + NADP+ => CO2 + NADPH + D-ribulose 5-phosphate(2-)  (cytosol)
   Genes: 1169382.3.2382_18.peg
   Rhea 10119; KEGG R01528; MetaNetX MNXR100389

14. Ribulose 5-Phosphate 3-Epimerase (RPE), EC 5.1.3.1
   D-ribulose 5-phosphate(2-) <=> D-xylulose 5-phosphate(2-)  (cytosol)
   Genes: WP_000816280.1 or WIO_RS05660
   KEGG R01529; MetaNetX MNXR104083

15. Ribose-5-Phosphate Isomerase (RPI), EC 5.3.1.6
   alpha-D-Ribose 5-phosphate <=> D-ribulose 5-phosphate(2-)  (cytosol)
   MetaNetX MNXR104084

16. Deoxyribokinase (DRBK), EC 2.7.1.15
   ATP + 2-deoxy-D-ribose => 2-deoxy-D-ribose 5-phosphate(2-) + ADP + H+  (cytosol)
   Genes: WP_001309865.1 or WIO_RS03240 or WP_000621642.1
   Rhea 30874; KEGG R02750; MetaNetX MNXR97781

17. 2-Deoxy-D-Ribose 1-Phosphate 1, 5-Phosphomutase Ec:5.4.2.7 (r0570)
   2-Deoxy-D-ribose 1-phosphate <=> 2-deoxy-D-ribose 5-phosphate(2-)  (cytosol)
   Genes: (WP_000090641.1 or WP_001586638.1 or WIO_RS20095) or WIO_RS01285
   MetaNetX MNXR4396

18. glucose 6-phosphate dehydrogenase (G6PDH2)
   D-Glucose 6-phosphate + NADP+ => 6-phospho-D-glucono-1,5-lactone + H+ + NADPH  (cytosol)
   Genes: WIO_RS13480 or WP_000301727.1

19. 6-Phosphogluconolactonase (PGL), EC 3.1.1.31
   6-phospho-D-glucono-1,5-lactone + H2O => 6-Phospho-D-gluconate + H+  (cytosol)
   Genes: 1169382.3.867_32.peg
   Rhea 12559; KEGG R02035; MetaNetX MNXR102539

20. Glucose dehydrogenase (ubiquinone-8 as acceptor), periplasmatic (GLCDepp)
   D-glucose [periplasm] + H2O [periplasm] + Ubiquinone-8 [cytosol] => D-gluconate [periplasm] + H+ [periplasm] + Ubiquinol-8 [cytosol]

21. D-glucose:ubiquinone oxidoreductase (GLUORi)
   D-glucose + Ubiquinone-8 => Gluconolactone + Ubiquinol-8  (cytosol)
   Genes: WP_001586676.1

22. beta-D-Glucose:quinone 1-oxoreductase (menaquinone) (GNOXmq)
   beta D-glucose + Menaquinone 8 <=> Gluconolactone + Menaquinol 8  (cytosol)
   Genes: 1169382.3.170_17.peg

23. beta-D-Glucose:quinone 1-oxoreductase (ubiquinone), irreversible (GNOXuqi)
   beta D-glucose + Ubiquinone-8 => Gluconolactone + Ubiquinol-8  (cytosol)
   Genes: 1169382.3.170_17.peg

24. ATP:Sedoheptulose 1-Phosphotransferase (HMR_9800), EC 2.7.1.3
   Sedoheptulose + ATP <=> Sedoheptulose 1-phosphate + ADP + H+  (cytosol)
   Genes: WIO_RS02200
   KEGG R03819

25. L-idonate 5-dehydrogenase (IDOND), EC 1.1.1.264
   5-Dehydro-D-gluconate + H+ + NADH <=> L-Idonate + NAD+  (cytosol)
   Genes: (WIO_RS00680 or WP_001197411.1) or (WIO_RS00680 or WP_001197411.1)
   MetaNetX MNXR21918

26. L-indonate 5-dehydrogenase (NADP) (IDOND2), EC 1.1.1.264
   5-Dehydro-D-gluconate + H+ + NADPH => L-Idonate + NADP+  (cytosol)
   Genes: (WP_001197411.1 or WIO_RS00680) or (WIO_RS00680 or WP_001197411.1)
   MetaNetX MNXR6719

27. Phosphopentomutase (PPM), EC 5.4.2.-, 5.4.2.2, 5.4.2.7
   alpha-D-Ribose 1-phosphate <=> alpha-D-Ribose 5-phosphate  (cytosol)
   Genes: (WP_000090641.1 or WP_001586638.1 or WIO_RS20095) or (WIO_RS16880 or WP_001523149.1) or WIO_RS01285
   MetaNetX MNXR103115

28. Phosphoribosylpyrophosphate Synthetase (PRPPS), EC 2.7.6.1
   ATP + alpha-D-Ribose 5-phosphate <=> AMP + H+ + 5-Phospho-alpha-D-ribose 1-diphosphate  (cytosol)
   Genes: WP_001298109.1 or WIO_RS17455
   MetaNetX MNXR103215

29. Ribokinase (RBK), EC 2.7.1.15
   ATP + D-ribose => ADP + H+ + alpha-D-Ribose 5-phosphate  (cytosol)
   Genes: WIO_RS03240 or WP_000621642.1 or WP_001309865.1
   MetaNetX MNXR103431

30. D-Ribulokinase (RBK_D), EC 2.7.1.47
   ATP + D-ribulose => ADP + H+ + D-ribulose 5-phosphate(2-)  (cytosol)
   Genes: (WIO_RS19665 or WP_000951845.1) or (WIO_RS11920 or WP_001195596.1)

31. L-ribulokinase (L-ribulose) (RBK_L1), EC 2.7.1.16
   ATP + L-Ribulose => ADP + H+ + L-Ribulose 5-phosphate  (cytosol)
   Genes: WIO_RS19665 or WP_000951845.1
   MetaNetX MNXR5448

32. Xylulokinase (XYLK), EC 2.7.1.17
   ATP + D-xylulose => ADP + H+ + D-xylulose 5-phosphate(2-)  (cytosol)
   Genes: WIO_RS04225 or WP_001586380.1
   KEGG R01639; MetaNetX MNXR105255

Genes: WIO_RS00685, WP_000998695.1, WP_001309865.1, WIO_RS03240, WP_000621642.1, WIO_RS20105, 1169382.3.2118_2.peg, WIO_RS08025, WIO_RS11955, WP_000440775.1, WIO_RS13480, WP_000301727.1, WP_001273772.1, WP_001586676.1, 1169382.3.2382_18.peg, WIO_RS05385, WIO_RS00675, WP_000108330.1, 1169382.3.170_17.peg, WIO_RS02200, WIO_RS00680, WP_001197411.1, WIO_RS02480, 1169382.3.867_32.peg, WP_000090641.1, WP_001586638.1, WIO_RS20095, WIO_RS16880, WP_001523149.1, WIO_RS01285, WP_001298109.1, WIO_RS17455, WIO_RS19665, WP_000951845.1, WIO_RS11920, WP_001195596.1, WP_000816280.1, WIO_RS05660, 1169382.3.2792_41.peg, 1169382.3.48_41.peg, WP_000006831.1, 1169382.3.2793_42.peg, 1169382.3.3271_42.peg, WIO_RS04225, WP_001586380.1